One subsystem of Reduced_model_CF_ZeLa_P8_Bio146 (LewisLabUCSD/iCHO3K), a genome-scale metabolic model of an organism or community that the file does not name: 9 reactions and 20 genes.

reaction | equation | compartment | EC | gene rule | PMID
1-acylglycerol-3-phosphate O-acyltransferase 1 | rtotal2coa c + lysophosphatidic acid → CoA + phosphatidate(2-) | cytosol | - | Agpat1 or Agpat2 or Agpat3 or Agpat4 or Agpat5 or Gpat4 | -
phosphatidic acid phosphatase | h2o + phosphatidate(2-) → phosphate + Diacylglycerol | cytosol | - | Plpp3 or Plpp1 or Plpp2 or Plpp5 | -
diacylglycerol acyltransferase | Diacylglycerol + rtotal3coa c → CoA + triglyceride | cytosol | - | Dgat2 or Dgat1 | -
Triacylglycerol Lipase | h2o + triglyceride → H+ + Diacylglycerol + r total 3 position | cytosol | - | Lpl or Pnpla3 or Pnpla2 | -
lipase | h2o + Diacylglycerol → H+ + monoacylglycerol 2 + rtotal c | cytosol | - | Lipe | -
Acylglycerol Lipase | h2o + monoacylglycerol 2 → H+ + glycerol + r total 2 position | cytosol | - | Lipe | -
Glyceraldehyde oxidoreductase (NADP) | NADP+ + glycerol ⇌ H+ + NADPH + d-glyceraldehyde | cytosol | - | Akr1a1 or Akr1b1 or Akr1b8 | -
dihydroxyacetone phosphate acyltransferase | dihydroxyacetone phosphate + rtotalcoa c → CoA + Dihydroxyacetone phosphate acyl ester | cytosol | - | Gnpat | -
Triacylglycerol Lipase, extracellular | h2o + triglyceride → H+ + Diacylglycerol + r total 3 position | extracellular space | - | Lpl or Lipe | -

Genes: Akr1a1, Akr1b1, Akr1b8, Agpat1, Agpat2, Agpat3, Agpat4, Agpat5, Gpat4, Dgat2, Dgat1, Gnpat, Lpl, Pnpla3, Pnpla2, Lipe, Plpp3, Plpp1, Plpp2, Plpp5

Subsystem: GLYCEROLIPID METABOLISM